One subsystem of Gut microbiome atlas model msp_0263, a genome-scale metabolic model of Bifidobacterium adolescentis (metagenomic species pangenome msp_0263): 18 reactions.
The model file names no subsystems; reactions are grouped by the subsystem or pathway that their identifiers have in BiGG, VMH, KEGG or MetaCyc, so a group may be only a fragment of its pathway.

- H2O + CELB => 2 beta-D-Glucose in the cytosol. beta-D-Glucoside glucohydrolase (EC 3.2.1.21), no gene assigned.
- H2O + CELB => 2 D-Glucose in the cytosol. 1,4-beta-D-Glucan glucohydrolase (EC 3.2.1.74, 3.2.1.21), no gene assigned.
- Phosphate + H+ + CELB <=> D-Glucose + Glucose-1-phosphate in the cytosol. Cellobiose:orthophosphate alpha-D-glucosyltransferase (EC 2.4.1.20), no gene assigned.
- Maltose + Amylotriose <=> D-Glucose + Maltotetraose in the cytosol. Amylomaltase (maltotriose) (EC 2.4.1.25), no gene assigned.
- Maltose + Maltotetraose <=> D-Glucose + Maltopentaose in the cytosol. Amylomaltase (maltotetraose) (EC 2.4.1.25), no gene assigned.
- Maltose + Maltopentaose <=> D-Glucose + Maltohexaose in the cytosol. Amylomaltase (maltopentaose) (EC 2.4.1.25), no gene assigned.
- Phosphate + H+ + Sucrose <=> D-Fructose + Glucose-1-phosphate in the cytosol. Sucrose:orthophosphate alpha-D-glucosyltransferase (EC 2.4.1.7), no gene assigned.
- ATP + Glucose-1-phosphate <=> PPi + ADPglucose in the cytosol. ATP:alpha-D-glucose-1-phosphate adenyltransferase (EC 2.7.7.27), no gene assigned.
- Phosphate + H+ + Starch <=> Glucose-1-phosphate + Amylose in the cytosol. 1,4-alpha-D-Glucan:orthophosphate alpha-D-glucosyltransferase (EC 2.4.1.1), no gene assigned.
- UDPglucuronate <=> UDPgalacturonate in the cytosol. UDPglucuronate 4-epimerase (EC 5.1.3.6), no gene assigned.
- H2O + 6-Phosphosucrose => D-glucose-6-phosphate + D-Fructose in the cytosol. Sucrose 6-phosphate fructohydrolase (EC 3.2.1.26), no gene assigned.
- H2O + Cyclomaltodextrin => Maltodextrin in the cytosol. Cyclomaltodextrin dextrin-hydrolase (decyclizing) (EC 3.2.1.54), no gene assigned.
- H2O + D-Glucoside => D-Glucose + ROH in the cytosol. D-Glucoside glucohydrolase (EC 3.2.1.21), no gene assigned.
- Starch => 4 D-Glucose + Maltose in the cytosol. 1,4-alpha-D-Glucan maltohydrolase (EC 3.2.1.2), no gene assigned.
- H2O + Maltose => 2 D-Glucose in the cytosol. alpha-D-Glucoside glucohydrolase (EC 3.2.1.20), no gene assigned.
- Maltose <=> TRHL in the cytosol. Maltose alpha-D-glucosylmutase (EC 5.4.99.16), no gene assigned.
- H+ + TRHL + Protein N-pros-phosphohistidine => Trehalose 6-phosphate + Protein histidine in the cytosol. rxn11965 (EC 2.7.1.69), no gene assigned.
- H+ + Maltose + Protein N-pros-phosphohistidine => maltose-6-phosphate + Protein histidine in the cytosol. Protein-N(pai)-phosphohistidine:sugar N(pai)-phosphotransferase (EC 2.7.1.69), no gene assigned.

Subsystem: Starch and sucrose metabolism